SAG_AAA023D18_SEED_model (celawson87/reverseEcology), a genome-scale metabolic model of an organism or community that the file does not name: subsystems with one or two reactions
The model file names no subsystems; reactions are grouped by the subsystem or pathway that their identifiers have in BiGG, VMH, KEGG or MetaCyc, so a group may be only a fragment of its pathway.

Lysine degradation
1. Butanoyl-CoA:(acceptor) 2,3-oxidoreductase (rxn00868_c0), EC 1.3.99.2
   H+ + Crotonyl-CoA + NADH → NAD + Butyryl-CoA  (cytosol_0)
   Genes: kb|g.236152.CDS.715
2. 6-Amino-2-oxohexanoate cyclation (rxn02916_c0)
   2-Oxo-6-aminocaproate → delta1-Piperideine-2-carboxylate + H+ + H2O  (cytosol_0)
   Genes: unknown gene

Terpenoid backbone biosynthesis
1. ATP: 4-(Cytidine 5'-diphospho)-2-C-methyl-D-erythritol (rxn03908_c0), EC 2.7.1.148
   4--cytidine5-diphospho-2-C-methyl-D-erythritol + ATP ⇌ 2-phospho-4--cytidine5-diphospho-2-C-methyl-D-erythritol + ADP  (cytosol_0)
   Genes: kb|g.236152.CDS.641
2. 2-Phospho-4-(cytidine 5'-diphospho)-2-C-methyl-D-erythritol (rxn03910_c0), EC 4.6.1.12
   2-phospho-4--cytidine5-diphospho-2-C-methyl-D-erythritol ⇌ 2-C-methyl-D-erythritol2-4-cyclodiphosphate + CMP  (cytosol_0)
   Genes: kb|g.236152.CDS.483

D-Glutamine and D-glutamate metabolism
1. L-Glutamate racemase (rxn00193_c0), EC 5.1.1.3
   L-Glutamate ⇌ D-Glutamate  (cytosol_0)
   Genes: kb|g.236152.CDS.629

Glycerophospholipid metabolism
1. sn-Glycero-3-phosphoethanolamine glycerophosphohydrolase (rxn01073_c0), EC 3.1.4.2
   H2O + Glycerophosphoethanolamine → Aminoethanol + Glycerol-3-phosphate  (cytosol_0)
   Genes: kb|g.236152.CDS.88
2. sn-Glycero-3-phosphocholine glycerophosphohydrolase (rxn00758_c0), EC 3.1.4.2
   Glycerophosphocholine + H2O → Glycerol-3-phosphate + Choline  (cytosol_0)
   Genes: kb|g.236152.CDS.88

Phenylalanine metabolism
1. (S)-3-hydroxyacyl-CoA:NAD+ oxidoreductase (rxn04750_c0), EC 1.1.1.35
   NAD + (3S)-3-Hydroxyadipyl-CoA ⇌ H+ + NADH + 3-Oxoadipyl-CoA  (cytosol_0)
   Genes: unknown gene and kb|g.236152.CDS.564
2. 2-phenylacetamide amidohydrolase (rxn01843_c0), EC 3.5.1.4
   H+ + H2O + 2-Phenylacetamide ⇌ NH3 + PACT  (cytosol_0)
   Genes: kb|g.236152.CDS.725

Streptomycin biosynthesis
1. dTDPglucose 4,6-hydro-lyase (rxn01997_c0), EC 4.2.1.46
   dTDPglucose → dTDP-4-oxo-6-deoxy-D-glucose + H2O  (cytosol_0)
   Genes: kb|g.236152.CDS.140 or kb|g.236152.CDS.707

Galactose metabolism
1. UTP:alpha-D-hexose-1-phosphate uridylyltransferase (rxn00355_c0), EC 2.7.7.10
   D-Galactose 1-phosphate + UTP ⇌ UDP-galactose + PPi  (cytosol_0)
   Genes: kb|g.236152.CDS.160
2. UDPglucose 4-epimerase (rxn00214_c0), EC 5.1.3.2
   UDP-glucose ⇌ UDP-galactose  (cytosol_0)
   Genes: kb|g.236152.CDS.36 or kb|g.236152.CDS.116 or kb|g.236152.CDS.496

superpathway of chorismate metabolism
1. GTP 7,8-8,9-dihydrolase (rxn00299_c0), EC 3.5.4.16
   H2O + GTP → H+ + 7,8-Dihydroneopterin 3'-triphosphate + Formate  (cytosol_0)
   Genes: kb|g.236152.CDS.10

D-Alanine metabolism
1. L-Alanine racemase (rxn00283_c0), EC 5.1.1.1
   L-Alanine ⇌ D-Alanine  (cytosol_0)
   Genes: kb|g.236152.CDS.447

beta-Alanine metabolism
1. (R)-Pantoate:beta-alanine ligase (AMP-forming) (rxn01791_c0), EC 6.3.2.1
   beta-Alanine + ATP + Pantoate → AMP + PAN + PPi  (cytosol_0)
   Genes: kb|g.236152.CDS.6

Aminobenzoate degradation
1. Acylamide aminohydrolase (rxn03869_c0), EC 3.5.1.4
   H2O + Benzamide → NH3 + Benzoate  (cytosol_0)
   Genes: kb|g.236152.CDS.725

Glutathione metabolism
1. membrane alanyl aminopeptidase (rxn00650_c0), EC 3.4.13.3
   H2O + Cys-Gly ⇌ L-Cysteine + Glycine  (cytosol_0)
   Genes: kb|g.236152.CDS.392 or kb|g.236152.CDS.460

Glyoxylate and dicarboxylate metabolism
1. 4-Hydroxy-2-oxoglutarate glyoxylate-lyase (rxn00328_c0), EC 4.1.1.3
   4-Hydroxy-2-oxoglutarate ⇌ Pyruvate + Glyoxalate  (cytosol_0)
   Genes: kb|g.236152.CDS.174 and kb|g.236152.CDS.174

Carbon fixation in photosynthetic organisms
1. D-Fructose 6-phosphate:D-glyceraldehyde-3-phosphate glycolaldehyde (rxn00785_c0), EC 2.2.1.1
   Glyceraldehyde3-phosphate + D-fructose-6-phosphate ⇌ D-Erythrose4-phosphate + D-Xylulose5-phosphate  (cytosol_0)
   Genes: kb|g.236152.CDS.305

Tryptophan metabolism
1. Indole-3-acetamide amidohydrolase (rxn02222_c0), EC 3.5.1.4
   H2O + Indole-3-acetamide → NH3 + Indoleacetate  (cytosol_0)
   Genes: kb|g.236152.CDS.725

Starch and sucrose metabolism
1. CTP:D-glucose-1-phosphate cytidylyltransferase (rxn00702_c0), EC 2.7.7.33
   Glucose-1-phosphate + CTP ⇌ PPi + CDP-glucose  (cytosol_0)
   Genes: kb|g.236152.CDS.27

ATP biosynthesis
1. ATP synthase (four protons for one ATP) (rxn10042_c0), EC 3.6.3.14
   4 H+ [extracellular_0] + Phosphate [cytosol_0] + ADP [cytosol_0] ⇌ ATP [cytosol_0] + 3 H+ [cytosol_0] + H2O [cytosol_0]
   Genes: unknown genes and kb|g.236152.CDS.749

aerobic respiration I (cytochrome c)
1. NADH dehydrogenase (ubiquinone-8 ) (rxn08975_c0), EC 1.6.5.3
   H+ + Ubiquinone-8 + NADH → Ubiquinol-8 + NAD  (cytosol_0)
   Genes: kb|g.236152.CDS.500
2. succinate dehydrogenase (irreversible) (rxn09272_c0), EC 1.3.99.1
   Succinate + Ubiquinone-8 ⇌ Ubiquinol-8 + Fumarate  (cytosol_0)
   Genes: (kb|g.236152.CDS.95 and kb|g.236152.CDS.94) or kb|g.236152.CDS.94

Tyrosine metabolism
1. 5-Oxopent-3-ene-1,2,5-tricarboxylate carboxy-lyase (rxn03041_c0), EC 4.1.1.68
   H+ + 5-Carboxy-2-oxohept-3-enedioate → 2-Hydroxyhepta-2,4-dienedioate + CO2  (cytosol_0)
   Genes: kb|g.236152.CDS.347
2. rxn02885 (rxn02885_c0), EC 5.3.3.-
   2-Hydroxyhepta-2,4-dienedioate → 2-Oxohept-3-enedioate  (cytosol_0)
   Genes: kb|g.236152.CDS.347

Nitrogen metabolism
1. Carbonic acid hydro-lyase (rxn00102_c0), EC 4.2.1.1
   H+ + H2CO3 ⇌ H2O + CO2  (cytosol_0)
   Genes: kb|g.236152.CDS.77
2. carbamate hydro-lyase (rxn05064_c0), EC 4.2.1.104
   2 H+ + Carbamate ⇌ NH3 + CO2  (cytosol_0)
   Genes: unknown gene

Cysteine and methionine metabolism
1. ATP:L-methione S-adenosyltransferase (rxn00126_c0), EC 2.5.1.6
   L-Methionine + ATP + H2O → Phosphate + S-Adenosyl-L-methionine + PPi  (cytosol_0)
   Genes: kb|g.236152.CDS.669

superpathway of histidine, purine, and pyrimidine biosynthesis
1. dihydoorotic acid dehydrogenase (quinone8) (rxn08335_c0), EC 1.3.3.1
   Ubiquinone-8 + S-Dihydroorotate → Ubiquinol-8 + Orotate  (cytosol_0)
   Genes: unknown gene and kb|g.236152.CDS.680

Lysine biosynthesis
1. Succinyl-CoA:2,3,4,5-tetrahydropyridine-2,6-dicarboxylate (rxn03031_c0), EC 2.3.1.117
   CoA + N-Succinyl-L-2-amino-6-oxopimelate → Succinyl-CoA + H2O + tetrahydrodipicolinate  (cytosol_0)
   Genes: kb|g.236152.CDS.737
2. rxn03012 (rxn03012_c0), EC 3.5.99.-
   L-2-Amino-6-oxopimelate → H+ + H2O + tetrahydrodipicolinate  (cytosol_0)
   Genes: unknown gene

Glycerolipid metabolism
1. D-Glyceraldehyde:NAD+ oxidoreductase (rxn01286_c0), EC 1.2.1.3
   H2O + NAD + D-Glyceraldehyde → 2 H+ + NADH + Glycerate  (cytosol_0)
   Genes: kb|g.236152.CDS.413 or kb|g.236152.CDS.115 or kb|g.236152.CDS.740 or kb|g.236152.CDS.412 or kb|g.236152.CDS.355

enterobacterial common antigen biosynthesis
1. UDP-N-acetylglucosamine:undecaprenylphosphate N-acetylglucosamine -1-phosphate transferase (rxn08040_c0), EC 2.7.8.33
   UDP-N-acetylglucosamine + Undecaprenylphosphate ⇌ UMP + Undecaprenyl diphospho N-acetyl-glucosamine  (cytosol_0)
   Genes: kb|g.236152.CDS.145

Carbon fixation pathways in prokaryotes
1. Succinate:(acceptor) oxidoreductase (rxn00288_c0), EC 1.3.99.1
   FADH2 + Fumarate → Succinate + FAD  (cytosol_0)
   Genes: kb|g.236152.CDS.95 and unknown gene and kb|g.236152.CDS.94

(aminomethyl)phosphonate degradation
1. Pyrophosphate phosphohydrolase (rxn00001_c0), EC 3.6.1.1
   H2O + PPi → 2 H+ + 2 Phosphate  (cytosol_0)
   Genes: kb|g.236152.CDS.378

Styrene degradation
1. AMID5 (rxn03839_c0), EC 3.5.1.4
   H2O + Acrylamide → NH3 + Acrylate  (cytosol_0)
   Genes: kb|g.236152.CDS.725

aminopropanol phosphate biosynthesis II
1. L-2-amino-3-oxobutanoate decarboxylation (spontaneous) (rxn02666_c0)
   L-2-Amino-acetoacetate + H+ → Aminoacetone + CO2  (cytosol_0)
   Genes: unknown gene

Tropane, piperidine and pyridine alkaloid biosynthesis
1. 2-Aminoadipate 6-semialdehyde (rxn01664_c0), EC 1.4.1.18
   2-Aminoadipate 6-semialdehyde → delta1-Piperideine-6-L-carboxylate + H+ + H2O  (cytosol_0)
   Genes: unknown gene